One subsystem of filtered-Reactions.tbl (DriesClose/Validation-PaRMMoSaHN), a genome-scale metabolic model of an organism or community that the file does not name: 5 reactions and 6 genes.

1. 1-Deoxy-D-xylulose-5-phosphate pyruvate-lyase (carboxylating), EC 2.2.1.7, 4.1.3.37
   H+ + Pyruvate + Glyceraldehyde3-phosphate -> CO2 + 1-deoxy-D-xylulose5-phosphate  (cytosol)
   Genes: EGBHEG_22070

2. thiazole synthase, EC 2.8.1.10
   1-deoxy-D-xylulose5-phosphate + C-terminal Gly-NH-CH(2)-C(O)SH residue + Iminoglycine -> 2 H2O + (2R,5Z)-4-methyl-5-[2-(phosphonatooxy)ethylidene]-2,5-dihydro-1,3-thiazole-2-carboxylate + C-terminal Gly-Gly residue  (cytosol)
   Genes: EGBHEG_21490

3. 2-iminoacetate synthase, EC 4.1.99.19
   NADPH + S-Adenosyl-L-methionine + L-Tyrosine -> H+ + NADP + L-Methionine + p-Cresol + 5'-Deoxyadenosine + Iminoglycine  (cytosol)
   Genes: EGBHEG_21495

4. RXN-9787, EC 2.8.1.7
   L-Cysteine + a [ThiI sulfur-carrier protein]-L-cysteine -> L-Alanine + a ThiI persulfide  (cytosol)
   Genes: EGBHEG_00500 or EGBHEG_19155 or EGBHEG_20255

5. RXN-9788, EC 2.8.1.7
   2 Reducedferredoxin + a ThiI persulfide + Adenylated-ThiS-Proteins -> AMP + 2 Oxidizedferredoxin + a [ThiI sulfur-carrier protein]-L-cysteine + C-terminal Gly-NH-CH(2)-C(O)SH residue  (cytosol)
   Genes: EGBHEG_00500 or EGBHEG_19155 or EGBHEG_20255

Genes: EGBHEG_22070, EGBHEG_00500, EGBHEG_19155, EGBHEG_20255, EGBHEG_21490, EGBHEG_21495

Subsystem: THIAZOLE-SYN-GS1